One subsystem of Gut microbiome atlas model msp_0092, a genome-scale metabolic model of Sutterella wadsworthensis 1 (metagenomic species pangenome msp_0092): 10 reactions.
The model file names no subsystems; reactions are grouped by the subsystem or pathway that their identifiers have in BiGG, VMH, KEGG or MetaCyc, so a group may be only a fragment of its pathway.

reaction | equation | compartment | EC | gene rule | PMID
N-Formylanthranilate amidohydrolase | H2O + Formylanthranilate <=> Formate + H+ + Anthranilate | cytosol | 3.5.1.9 | - | -
N-Formyl-L-kynurenine amidohydrolase | H2O + N-Formylkynurenine <=> Formate + H+ + L-Kynurenine | cytosol | 3.5.1.9 | - | -
Aryl-formylamine amidohydrolase | H2O + 5-Hydroxy-N-formylkynurenine <=> Formate + H+ + 5-Hydroxykynurenine | cytosol | 3.5.1.9 | - | -
Indole-3-acetaldehyde:NAD+ oxidoreductase | H2O + NAD + Indoleacetaldehyde => NADH + 2 H+ + Indoleacetate | cytosol | 1.2.1.3 | - | -
3-Indoleacetonitrile aminohydrolase | 2 H2O + 3-Indoleacetonitrile <=> NH3 + Indoleacetate | cytosol | 3.5.5.1 | - | -
Acetyl-CoA:aralkylamine N-acetyltransferase | Acetyl-CoA + Serotonin => CoA + H+ + N-Acetylserotonin | cytosol | 2.3.1.87 | - | -
S-Adenosyl-L-homocysteine:N-acetylserotonin O-methyltransferase | S-Adenosyl-L-methionine + N-Acetylserotonin => S-Adenosyl-homocysteine + H+ + Melatonin | cytosol | 2.1.1.4 | - | -
Indole-3-acetamide amidohydrolase | H2O + Indole-3-acetamide => NH3 + Indoleacetate | cytosol | 3.5.1.4 | - | -
5-Hydroxyindoleacetaldehyde:NAD+ oxidoreductase | H2O + NAD + 5-Hydroxyindoleacetaldehyde => NADH + 2 H+ + 5-Hydroxyindoleacetate | cytosol | 1.2.1.3 | - | -
S-Adenosyl-L-methionine:N-acetylserotonin O-methyltransferase | S-Adenosyl-L-methionine + 5-Hydroxyindoleacetate => S-Adenosyl-homocysteine + H+ + 5-Methoxyindoleacetate | cytosol | 2.1.1.4 | - | -

Subsystem: Tryptophan metabolism